Cofactor and Prosthetic Group Metabolism in an organism or community that the file does not name
Subsystem of SRR9275468.asm1 (Gibbons-Lab/2021_microbiome_course_data), a genome-scale metabolic model of an organism or community that the file does not name. It holds 19 reactions and 22 genes.
The model file names no subsystems; reactions are grouped by the subsystem or pathway that their identifiers have in BiGG, VMH, KEGG or MetaCyc, so a group may be only a fragment of its pathway.

reaction | equation | compartment | EC | gene rule | PMID
Alkaline phosphatase (Dihydroneopterin) | 2-Amino-4-hydroxy-6-(erythro-1,2,3-trihydroxypropyl)dihydropteridine triphosphate + 3 H2O -> Dihydroneopterin + 2 H+ + 3 Phosphate | cytosol | - | k79_184_5 | -
Dephospho-CoA kinase | ATP + Dephospho-CoA -> ADP + CoA + H+ | cytosol | - | k79_135_31 | -
GTP cyclohydrolase II | GTP + 3 H2O -> 2 5 Diamino 6 hydroxy 4 5 phosphoribosylamino pyrimidine + Formate + 2 H+ + Diphosphate | cytosol | - | k79_137_13 | -
ATP:GTP 3'-diphosphotransferase | ATP + GTP -> AMP + Guanosine 3'-diphosphate 5'-triphosphate + H+ | cytosol | 2.7.6.5 | k79_261_168 | -
Nicotinamide ribonucleotide phosphohydrolase | H2O + NMN -> Phosphate + N Ribosylnicotinamide | cytosol | - | k79_382_55 | -
Purine-nucleoside phosphorylase | Phosphate + N Ribosylnicotinamide <-> Nicotinamide + Alpha-D-Ribose 1-phosphate + H+ | cytosol | - | k79_241_126 | -
Nucleotide phosphatase | Nicotinate D-ribonucleoside + Phosphate <-> Nicotinate + Alpha-D-Ribose 1-phosphate + H+ | cytosol | - | k79_241_126 | -
Pantothenate synthase | Beta-Alanine + ATP + (R)-Pantoate -> AMP + (R)-Pantothenate + Diphosphate + H+ | cytosol | - | k79_429_25 | -
Pantothenate kinase | ATP + (R)-Pantothenate -> D-4'-Phosphopantothenate + ADP + H+ | cytosol | - | k79_400_47 | -
Phosphopantothenate-cysteine ligase | D-4'-Phosphopantothenate + CTP + L-Cysteine -> N-((R)-4-Phosphopantothenoyl)-L-cysteine + CMP + Diphosphate + H+ | cytosol | - | k79_61_11 | -
Pyridoxal kinase | ATP + Pyridoxal -> ADP + Pyridoxal 5'-phosphate + H+ | cytosol | - | k79_80_17 | -
Riboflavin synthase | 4-(1-D-Ribitylamino)-5-aminouracil + 3,4-dihydroxy-2-butanone 4-phosphate -> 6,7-Dimethyl-8-(1-D-ribityl)lumazine + 2 H2O + Phosphate | cytosol | - | k79_429_1 | -
Staphyloferrin A Mediated Iron Acquisition | Fe2+ + Staphyloferrin A <-> Iron bound extracellular staphyloferrin A | extracellular space | - | k79_377_54 | -
Staphyloferrin B Mediated Iron Acquisition | Fe2+ + Staphyloferrin B <-> Iron bound extracellular staphyloferrin B | extracellular space | - | k79_377_54 | -
Superoxide dismutase | 2 Superoxide anion + 2 H+ -> Hydrogen peroxide + O2 | cytosol | - | k79_303_11 | -
Hydrogen peroxide reductase (thioredoxin) | Hydrogen peroxide + Reduced thioredoxin -> 2 H2O + Oxidized thioredoxin | cytosol | 1.11.1.15, 1.11.1.16 | k79_142_6 or k79_261_218 or k79_327_77 or (k79_135_44 and k79_261_218) or (k79_135_44 and k79_327_77) or (k79_142_6 and k79_261_218) or (k79_142_6 and k79_327_77) or (k79_142_6 and k79_142_7 and k79_261_218) | -
Glycine-cleavage complex | GcvH N6-(lipoyl)lysine + Glycine + H+ -> CO2 + S-Aminomethyldihydrolipoylprotein (gcvH) | cytosol | - | k79_151_32 and k79_366_20 | -
Glycine cleavage complex | S-Aminomethyldihydrolipoylprotein (gcvH) + 5,6,7,8-Tetrahydrofolate -> Dihydrolipolprotein (gcvH) + 5,10-Methylenetetrahydrofolate + Ammonium | cytosol | - | k79_225_18 and k79_366_20 | -
Glycine-cleavage complex | Dihydrolipolprotein (gcvH) + NAD+ <-> GcvH N6-(lipoyl)lysine + H+ + NADH | cytosol | - | k79_366_20 and k79_377_57 | -

Genes: k79_184_5, k79_135_31, k79_151_32, k79_366_20, k79_225_18, k79_377_57, k79_137_13, k79_261_168, k79_382_55, k79_241_126, k79_429_25, k79_400_47, k79_61_11, k79_80_17, k79_429_1, k79_377_54, k79_303_11, k79_142_6, k79_261_218, k79_327_77, k79_135_44, k79_142_7